One subsystem of bin14.fa_assembly.RAST.mdl (vicru93/Community-scale-metabolic-modelling-in-AD), a genome-scale metabolic model of an organism or community that the file does not name: 14 reactions and 23 genes.
The model file names no subsystems; reactions are grouped by the subsystem or pathway that their identifiers have in BiGG, VMH, KEGG or MetaCyc, so a group may be only a fragment of its pathway.

1. 4-Guanidinobutanamide amidohydrolase, EC 3.5.1.4
   H2O + 4-Guanidinobutanamide -> NH3 + 4-Guanidinobutanoate  (cytosol)
   Genes: bin14.fa_assembly.RAST.CDS.529 and bin14.fa_assembly.RAST.CDS.529_mRNA
   Rhea 34378, 34376; KEGG R03180; MetaNetX MNXR95812

2. rxn05129
   Phosphocreatine -> Phosphate + Creatinine  (cytosol)
   KEGG R07420; MetaNetX MNXR111061

3. ATP:L-glutamate 5-phosphotransferase, EC 2.7.2.11
   ATP + L-Glutamate -> ADP + L-Glutamyl 5-phosphate  (cytosol)
   Genes: bin14.fa_assembly.RAST.CDS.246
   Rhea 14878, 14880; KEGG R00239; MetaNetX MNXR100277

4. L-glutamate-5-semialdehyde:NADP+ 5-oxidoreductase (phosphorylating), EC 1.2.1.41
   NADPH + H+ + L-Glutamyl 5-phosphate -> NADP + Phosphate + L-Glutamate5-semialdehyde  (cytosol)
   Genes: bin14.fa_assembly.RAST.CDS.247 and bin14.fa_assembly.RAST.CDS.1700_mRNA and bin14.fa_assembly.RAST.CDS.247_mRNA and bin14.fa_assembly.RAST.CDS.1700
   Rhea 19544, 19543; KEGG R03313; MetaNetX MNXR99896

5. L-Glutamate 5-semialdehyde:NAD+ oxidoreductase, EC 1.5.1.12, 1.2.1.88
   H2O + NAD + L-Glutamate5-semialdehyde -> NADH + L-Glutamate + 2 H+  (cytosol)
   Genes: (bin14.fa_assembly.RAST.CDS.1247_mRNA and bin14.fa_assembly.RAST.CDS.1247) or bin14.fa_assembly.RAST.CDS.1247
   Rhea 30238, 30236; KEGG R00245; MetaNetX MNXR103352

6. Acetyl-CoA:L-glutamate N-acetyltransferase, EC 2.3.1.1
   Acetyl-CoA + L-Glutamate -> CoA + H+ + N-Acetyl-L-glutamate  (cytosol)
   Genes: (bin14.fa_assembly.RAST.CDS.1641 and bin14.fa_assembly.RAST.CDS.1641_mRNA) or (bin14.fa_assembly.RAST.CDS.715 and bin14.fa_assembly.RAST.CDS.715_mRNA)
   Rhea 24295; KEGG R00259; MetaNetX MNXR95259

7. L-Ornithine:2-oxo-acid aminotransferase, EC 2.6.1.13
   L-Glutamate + L-Glutamate5-semialdehyde -> 2-Oxoglutarate + Ornithine  (cytosol)
   Rhea 25163; KEGG R00667; MetaNetX MNXR102220

8. L-ornithine ammonia-lyase (cyclizing; L-proline-forming), EC 4.3.1.12
   Ornithine -> NH3 + L-Proline  (cytosol)
   Genes: bin14.fa_assembly.RAST.CDS.523 and bin14.fa_assembly.RAST.CDS.523_mRNA
   Rhea 24369, 24371; KEGG R00671; MetaNetX MNXR102218

9. Proline dehydrogenase, EC 1.5.99.8
   FAD + L-Proline <-> FADH2 + 1-Pyrroline-5-carboxylate  (cytosol)
   Genes: bin14.fa_assembly.RAST.CDS.2183 and bin14.fa_assembly.RAST.CDS.2183_mRNA
   KEGG R10507; MetaNetX MNXR139796, MNXR103187

10. Carbamoyl-phosphate:L-ornithine carbamoyltransferase, EC 2.1.3.3
   Ornithine + Carbamoylphosphate -> Phosphate + H+ + Citrulline  (cytosol)
   Genes: bin14.fa_assembly.RAST.CDS.590_mRNA and bin14.fa_assembly.RAST.CDS.590
   Rhea 19516; KEGG R01398; MetaNetX MNXR141874, MNXR102137

11. L-ornithine carboxy-lyase (putrescine-forming), EC 4.1.1.17
   Ornithine + H+ -> CO2 + Putrescine  (cytosol)
   Rhea 22965, 22967; KEGG R00670; MetaNetX MNXR102209

12. carboxyspermidine:NADP+ oxidoreductase, EC 1.5.1.-, 1.5.1.43
   NADPH + H+ + Putrescine + L-Aspartate4-semialdehyde <-> H2O + NADP + (2S)-2-amino-5-[(3-aminopropyl)amino]pentanoate  (cytosol)
   Genes: bin14.fa_assembly.RAST.CDS.755 and bin14.fa_assembly.RAST.CDS.755_mRNA
   Rhea 34114, 34113; KEGG R09079; MetaNetX MNXR96936

13. carboxyspermidine carboxy-lyase (spermidine-forming), EC 4.1.1.96, 4.1.1.-
   H+ + (2S)-2-amino-5-[(3-aminopropyl)amino]pentanoate -> CO2 + Spermidine  (cytosol)
   Genes: bin14.fa_assembly.RAST.CDS.754 and bin14.fa_assembly.RAST.CDS.754_mRNA
   Rhea 34096, 34098; KEGG R09081; MetaNetX MNXR96935

14. L-glutamate 5-semialdehyde dehydratase (spontaneous)
   L-Glutamate5-semialdehyde -> H2O + H+ + 1-Pyrroline-5-carboxylate  (cytosol)
   Rhea 28237; KEGG R03314; MetaNetX MNXR139188, MNXR99897

Genes: bin14.fa_assembly.RAST.CDS.246, bin14.fa_assembly.RAST.CDS.1641, bin14.fa_assembly.RAST.CDS.1641_mRNA, bin14.fa_assembly.RAST.CDS.715, bin14.fa_assembly.RAST.CDS.715_mRNA, bin14.fa_assembly.RAST.CDS.523, bin14.fa_assembly.RAST.CDS.523_mRNA, bin14.fa_assembly.RAST.CDS.2183, bin14.fa_assembly.RAST.CDS.2183_mRNA, bin14.fa_assembly.RAST.CDS.529, bin14.fa_assembly.RAST.CDS.529_mRNA, bin14.fa_assembly.RAST.CDS.247, bin14.fa_assembly.RAST.CDS.1700_mRNA, bin14.fa_assembly.RAST.CDS.247_mRNA, bin14.fa_assembly.RAST.CDS.1700, bin14.fa_assembly.RAST.CDS.1247_mRNA, bin14.fa_assembly.RAST.CDS.1247, bin14.fa_assembly.RAST.CDS.590_mRNA, bin14.fa_assembly.RAST.CDS.590, bin14.fa_assembly.RAST.CDS.754, bin14.fa_assembly.RAST.CDS.754_mRNA, bin14.fa_assembly.RAST.CDS.755, bin14.fa_assembly.RAST.CDS.755_mRNA

Subsystem: Arginine and proline metabolism